One subsystem of KBase model GCF_000348725.1, a genome-scale metabolic model of Pseudobdellovibrio exovorus JSS: 39 reactions and 25 genes.
The model file names no subsystems; reactions are grouped by the subsystem or pathway that their identifiers have in BiGG, VMH, KEGG or MetaCyc, so a group may be only a fragment of its pathway.

1. L-methionine R-oxide transport via ABC system
   H2O [cytosol] + ATP [cytosol] + L-methionine R-oxide [extracellular space] => ADP [cytosol] + Phosphate [cytosol] + H+ [cytosol] + L-methionine R-oxide [cytosol]
   Genes: A11Q_RS12260 and A11Q_RS12265

2. Lead (Pb+2) ABC transporter
   H2O [cytosol] + ATP [cytosol] + Pb [cytosol] => ADP [cytosol] + Phosphate [cytosol] + H+ [cytosol] + Pb [extracellular space]
   Genes: A11Q_RS09885 and A11Q_RS06140 and A11Q_RS09385 and A11Q_RS08625

3. oligopeptide-transporting ATPase, EC 3.6.3.23, 3.A.1.5.-
   H2O [cytosol] + ATP [cytosol] + L-alanylglycine [extracellular space] => ADP [cytosol] + Phosphate [cytosol] + H+ [cytosol] + L-alanylglycine [cytosol]
   Genes: (A11Q_RS07030 and A11Q_RS11190) or (A11Q_RS13530 and A11Q_RS11245) or (A11Q_RS11185 and A11Q_RS07025) or (A11Q_RS02330 and A11Q_RS11255) or A11Q_RS04370

4. Dipeptide transport via ABC system (ala-thr), EC 3.A.1.5.-
   H2O [cytosol] + ATP [cytosol] + ala-L-Thr-L [extracellular space] => ADP [cytosol] + Phosphate [cytosol] + H+ [cytosol] + ala-L-Thr-L [cytosol]
   Genes: (A11Q_RS07030 and A11Q_RS11190) or (A11Q_RS13530 and A11Q_RS11245) or (A11Q_RS11185 and A11Q_RS07025) or (A11Q_RS11255 and A11Q_RS02330) or A11Q_RS04370

5. Dipeptide transport via ABC system (ala-glu), EC 3.A.1.5.-
   H2O [cytosol] + ATP [cytosol] + ala-L-glu-L [extracellular space] => ADP [cytosol] + Phosphate [cytosol] + H+ [cytosol] + ala-L-glu-L [cytosol]
   Genes: (A11Q_RS07030 and A11Q_RS11190) or (A11Q_RS13530 and A11Q_RS11245) or (A11Q_RS11185 and A11Q_RS07025) or (A11Q_RS02330 and A11Q_RS11255) or A11Q_RS04370

6. oligopeptide-transporting ATPase, EC 3.6.3.23, 3.A.1.5.-
   H2O [cytosol] + ATP [cytosol] + Cys-Gly [extracellular space] => ADP [cytosol] + Phosphate [cytosol] + H+ [cytosol] + Cys-Gly [cytosol]
   Genes: (A11Q_RS07030 and A11Q_RS11190) or (A11Q_RS13530 and A11Q_RS11245) or (A11Q_RS11185 and A11Q_RS07025) or (A11Q_RS11255 and A11Q_RS02330) or A11Q_RS04370

7. oligopeptide-transporting ATPase, EC 3.6.3.23, 3.A.1.5.-
   H2O [cytosol] + ATP [cytosol] + Gly-Met [extracellular space] => ADP [cytosol] + Phosphate [cytosol] + H+ [cytosol] + Gly-Met [cytosol]
   Genes: (A11Q_RS07030 and A11Q_RS11190) or (A11Q_RS13530 and A11Q_RS11245) or (A11Q_RS11185 and A11Q_RS07025) or (A11Q_RS11255 and A11Q_RS02330) or A11Q_RS04370

8. cytochrome oxidase bo3 (ubiquinol-8: 2.5 protons)
   0.5 O2 [cytosol] + 2.5 H+ [cytosol] + Ubiquinol-8 [cytosol] => H2O [cytosol] + 2.5 H+ [extracellular space] + Ubiquinone-8 [cytosol]
   Genes: A11Q_RS00095

9. oligopeptide-transporting ATPase, EC 3.6.3.23, 3.A.1.5.-
   H2O [cytosol] + ATP [cytosol] + ala-L-asp-L [extracellular space] => ADP [cytosol] + Phosphate [cytosol] + H+ [cytosol] + ala-L-asp-L [cytosol]
   Genes: (A11Q_RS07030 and A11Q_RS11190) or (A11Q_RS13530 and A11Q_RS11245) or (A11Q_RS11185 and A11Q_RS07025) or (A11Q_RS02330 and A11Q_RS11255) or A11Q_RS04370

10. Gly-Phe ABC transporters, EC 3.A.1.5.-
   H2O [cytosol] + ATP [cytosol] + Gly-Phe [extracellular space] => ADP [cytosol] + Phosphate [cytosol] + H+ [cytosol] + Gly-Phe [cytosol]
   Genes: (A11Q_RS07030 and A11Q_RS11190) or (A11Q_RS13530 and A11Q_RS11245) or (A11Q_RS11185 and A11Q_RS07025) or (A11Q_RS02330 and A11Q_RS11255) or A11Q_RS04370

11. Gly-Cys ABC transporters, EC 3.A.1.5.-
   H2O [cytosol] + ATP [cytosol] + Gly-Cys [extracellular space] => ADP [cytosol] + Phosphate [cytosol] + H+ [cytosol] + Gly-Cys [cytosol]
   Genes: (A11Q_RS07030 and A11Q_RS11190) or (A11Q_RS13530 and A11Q_RS11245) or (A11Q_RS11185 and A11Q_RS07025) or (A11Q_RS11255 and A11Q_RS02330) or A11Q_RS04370

12. oligopeptide-transporting ATPase, EC 3.6.3.23, 3.A.1.5.-
   H2O [cytosol] + ATP [cytosol] + Gly-Gln [extracellular space] => ADP [cytosol] + Phosphate [cytosol] + H+ [cytosol] + Gly-Gln [cytosol]
   Genes: (A11Q_RS07030 and A11Q_RS11190) or (A11Q_RS13530 and A11Q_RS11245) or (A11Q_RS11185 and A11Q_RS07025) or (A11Q_RS11255 and A11Q_RS02330) or A11Q_RS04370

13. ATP phosphohydrolase (vitamin B12-importing), EC 3.6.3.33
   H2O [cytosol] + ATP [cytosol] + Vitamin B12r [extracellular space] => ADP [cytosol] + Phosphate [cytosol] + H+ [cytosol] + Vitamin B12r [cytosol]
   Genes: A11Q_RS08715 and A11Q_RS08720

14. ZN2t4
   Zn2+ [cytosol] + H+ [extracellular space] + K+ [extracellular space] <=> Zn2+ [extracellular space] + H+ [cytosol] + K+ [cytosol]
   Genes: A11Q_RS01360

15. Gly-Try ABC transporters, EC 3.A.1.5.-
   H2O [cytosol] + ATP [cytosol] + Gly-Tyr [extracellular space] => ADP [cytosol] + Phosphate [cytosol] + H+ [cytosol] + Gly-Tyr [cytosol]
   Genes: (A11Q_RS07030 and A11Q_RS11190) or (A11Q_RS13530 and A11Q_RS11245) or (A11Q_RS11185 and A11Q_RS07025) or (A11Q_RS11255 and A11Q_RS02330) or A11Q_RS04370

16. cobalt transport in/out via permease (no H+)
   Co2+ [cytosol] <=> Co2+ [extracellular space]
   Genes: A11Q_RS04795

17. L-methionine S-oxide transport via ABC system
   H2O [cytosol] + ATP [cytosol] + L-Methionine S-oxide [extracellular space] => ADP [cytosol] + Phosphate [cytosol] + H+ [cytosol] + L-Methionine S-oxide [cytosol]
   Genes: A11Q_RS12260 and A11Q_RS12265

18. chlorideion transport out via diffusion
   Cl- [cytosol] <=> Cl- [extracellular space]
   Genes: A11Q_RS03850

19. oligopeptide-transporting ATPase, EC 3.6.3.23, 3.A.1.5.-
   H2O [cytosol] + ATP [cytosol] + Ala-Leu [extracellular space] => ADP [cytosol] + Phosphate [cytosol] + H+ [cytosol] + Ala-Leu [cytosol]
   Genes: (A11Q_RS07030 and A11Q_RS11190) or (A11Q_RS13530 and A11Q_RS11245) or (A11Q_RS11185 and A11Q_RS07025) or (A11Q_RS11255 and A11Q_RS02330) or A11Q_RS04370

20. cadminum transport out via antiport
   H+ [extracellular space] + K+ [extracellular space] + Cd2+ [cytosol] <=> H+ [cytosol] + K+ [cytosol] + Cd2+ [extracellular space]
   Genes: A11Q_RS01360

21. oligopeptide-transporting ATPase, EC 3.6.3.23
   H2O [cytosol] + ATP [cytosol] + gly-asp-L [extracellular space] => ADP [cytosol] + Phosphate [cytosol] + H+ [cytosol] + gly-asp-L [cytosol]
   Genes: (A11Q_RS07030 and A11Q_RS11190) or (A11Q_RS13530 and A11Q_RS11245) or (A11Q_RS11185 and A11Q_RS07025) or (A11Q_RS11255 and A11Q_RS02330) or A11Q_RS04370

22. Dipeptide transport via ABC system (gly-pro-L), EC 3.A.1.5.-
   H2O [cytosol] + ATP [cytosol] + gly-pro-L [extracellular space] => ADP [cytosol] + Phosphate [cytosol] + H+ [cytosol] + gly-pro-L [cytosol]
   Genes: (A11Q_RS07030 and A11Q_RS11190) or (A11Q_RS13530 and A11Q_RS11245) or (A11Q_RS11185 and A11Q_RS07025) or (A11Q_RS11255 and A11Q_RS02330) or A11Q_RS04370

23. cytochrome-c oxidase (H+/e- = 2), EC 1.9.3.1
   0.5 O2 [cytosol] + 6 H+ [cytosol] + 2 Cytochrome c2+ [cytosol] <=> H2O [cytosol] + 4 H+ [extracellular space] + 2 Cytochrome c3+ [cytosol]
   Genes: A11Q_RS02240 and A11Q_RS02235 and A11Q_RS02245

24. Gly-Leu ABC transporters, EC 3.A.1.5.-
   H2O [cytosol] + ATP [cytosol] + Gly-Leu [extracellular space] => ADP [cytosol] + Phosphate [cytosol] + H+ [cytosol] + Gly-Leu [cytosol]
   Genes: (A11Q_RS07030 and A11Q_RS11190) or (A11Q_RS13530 and A11Q_RS11245) or (A11Q_RS11185 and A11Q_RS07025) or (A11Q_RS11255 and A11Q_RS02330) or A11Q_RS04370

25. Biotin ABC transporter
   H2O [cytosol] + ATP [cytosol] + BIOT [extracellular space] => ADP [cytosol] + Phosphate [cytosol] + H+ [cytosol] + BIOT [cytosol]
   Genes: A11Q_RS05260

26. O2 transport via diffusion
   O2 [extracellular space] <=> O2 [cytosol]

27. Vitamin ABC transport
   H2O [cytosol] + ATP [cytosol] + Vitamin B12 [extracellular space] => ADP [cytosol] + Phosphate [cytosol] + H+ [cytosol] + Vitamin B12 [cytosol]
   Genes: A11Q_RS08715 and A11Q_RS08720

28. Dipeptide transport via ABC system (gly-glu)
   H2O [cytosol] + ATP [cytosol] + gly-glu-L [extracellular space] => ADP [cytosol] + Phosphate [cytosol] + H+ [cytosol] + gly-glu-L [cytosol]
   Genes: (A11Q_RS07030 and A11Q_RS11190) or (A11Q_RS13530 and A11Q_RS11245) or (A11Q_RS11185 and A11Q_RS07025) or (A11Q_RS02330 and A11Q_RS11255) or A11Q_RS04370

29. oligopeptide-transporting ATPase, EC 3.6.3.23, 3.A.1.5.-
   H2O [cytosol] + ATP [cytosol] + Ala-Gln [extracellular space] => ADP [cytosol] + Phosphate [cytosol] + H+ [cytosol] + Ala-Gln [cytosol]
   Genes: (A11Q_RS07030 and A11Q_RS11190) or (A11Q_RS13530 and A11Q_RS11245) or (A11Q_RS11185 and A11Q_RS07025) or (A11Q_RS02330 and A11Q_RS11255) or A11Q_RS04370

30. Dipeptide transport via ABC system (met-ala), EC 3.A.1.5.-
   H2O [cytosol] + ATP [cytosol] + met-L-ala-L [extracellular space] => ADP [cytosol] + Phosphate [cytosol] + H+ [cytosol] + met-L-ala-L [cytosol]
   Genes: (A11Q_RS07030 and A11Q_RS11190) or (A11Q_RS13530 and A11Q_RS11245) or (A11Q_RS11185 and A11Q_RS07025) or (A11Q_RS11255 and A11Q_RS02330) or A11Q_RS04370

31. Dipeptide transport via ABC system (gly-asn), EC 3.A.1.5.-
   H2O [cytosol] + ATP [cytosol] + gly-asn-L [extracellular space] => ADP [cytosol] + Phosphate [cytosol] + H+ [cytosol] + gly-asn-L [cytosol]
   Genes: (A11Q_RS07030 and A11Q_RS11190) or (A11Q_RS13530 and A11Q_RS11245) or (A11Q_RS11185 and A11Q_RS07025) or (A11Q_RS11255 and A11Q_RS02330) or A11Q_RS04370

32. oligopeptide-transporting ATPase, EC 3.6.3.23, 3.A.1.5.-
   H2O [cytosol] + ATP [cytosol] + Ala-His [extracellular space] => ADP [cytosol] + Phosphate [cytosol] + H+ [cytosol] + Ala-His [cytosol]
   Genes: (A11Q_RS07030 and A11Q_RS11190) or (A11Q_RS13530 and A11Q_RS11245) or (A11Q_RS11185 and A11Q_RS07025) or (A11Q_RS11255 and A11Q_RS02330) or A11Q_RS04370

33. CO2 transporter via diffusion
   CO2 [extracellular space] <=> CO2 [cytosol]

34. Ammonia transport via diffusion
   NH3 [extracellular space] => NH3 [cytosol]

35. sulfate transport in via proton symport, EC 2.A.53.-.-
   Sulfate [extracellular space] + H+ [extracellular space] => Sulfate [cytosol] + H+ [cytosol]

36. Copper transport via ABC system
   H2O [cytosol] + ATP [cytosol] + Cu2+ [extracellular space] => ADP [cytosol] + Phosphate [cytosol] + Cu2+ [cytosol] + H+ [cytosol]
   Genes: A11Q_RS06140 and A11Q_RS08625 and A11Q_RS09385 and A11Q_RS09885

37. Copper-transporting ATPase, EC 3.6.3.-, 3.6.3.4, 3.A.3.-.-
   H2O [cytosol] + ATP [cytosol] + Cu2+ [cytosol] => ADP [cytosol] + Phosphate [cytosol] + Cu2+ [extracellular space] + H+ [cytosol]
   Genes: A11Q_RS09885 and A11Q_RS06140 and A11Q_RS09385 and A11Q_RS08625

38. Mg2+-importing ATPase, EC 3.6.3.2, 7.2.2.m
   H2O [cytosol] + ATP [cytosol] + Mg [extracellular space] => ADP [cytosol] + Phosphate [cytosol] + H+ [cytosol] + Mg [cytosol]

39. magnesium transport in/out via permease (no H+), EC 1.A.35.-.-
   Mg [cytosol] <=> Mg [extracellular space]
   Genes: A11Q_RS04795

Subsystem: Transport